One subsystem of iCyj826 (Fxe/biomodels), a genome-scale metabolic model of an organism or community that the file does not name: 3 reactions and 5 genes.
The model file names no subsystems; reactions are grouped by the subsystem or pathway that their identifiers have in BiGG, VMH, KEGG or MetaCyc, so a group may be only a fragment of its pathway.

1. L-Phenylalanine:2-oxoglutarate aminotransferase, EC 2.6.1.58
   2-Oxoglutarate + L-Phenylalanine <-> L-Glutamate + Phenylpyruvate  (cytosol)
   Genes: Cyan7822_4839 or Cyan7822_5578 or Cyan7822_0269

2. acetaldehyde:NAD+ oxidoreductase (CoA-acetylating), EC 1.2.1.10
   NAD + CoA + Acetaldehyde <-> NADH + H+ + Acetyl-CoA  (cytosol)
   Genes: Cyan7822_1604

3. Succinyl-CoA:acetyl-CoA C-acyltransferase, EC 2.3.1.16
   Acetyl-CoA + Succinyl-CoA <-> CoA + 3-Oxoadipyl-CoA  (cytosol)
   Genes: Cyan7822_1326

Genes: Cyan7822_4839, Cyan7822_5578, Cyan7822_0269, Cyan7822_1326, Cyan7822_1604

Subsystem: Phenylalanine metabolism